One subsystem of 28445.10 (emmamglass/ProbioticsAndWomensHealth), a genome-scale metabolic model of Mycobacterium intermedium: 26 reactions and 77 genes.
The model file names no subsystems; reactions are grouped by the subsystem or pathway that their identifiers have in BiGG, VMH, KEGG or MetaCyc, so a group may be only a fragment of its pathway.
Gene identifiers with a prefix, such as mgi:Mflv_2025, appear to be sequence matches in KEGG and can belong to other species.

1. 3-ketoacyl-CoA thiolase, EC 2.3.1.16
   3-Oxododecanoyl-CoA + CoA ⇌ Acetyl-CoA + Decanoyl-CoA  (cytosol)
   Genes: mgi:Mflv_2025 or mshg:MSG_01227 or mkn:MKAN_10280 or mia:OCU_11800 or mfj:MFLOJ_23590 or mkn:MKAN_09965

2. Acetyl-Coa C-Acyltransferase, Putative / 3-Ketoacyl-Coa Thiolase, Putative, EC 2.3.1.16, 2.3.1.9
   Acetyl-CoA + Butyryl-CoA ⇌ 3-Oxohexanoyl-CoA + CoA  (cytosol)
   Genes: mshg:MSG_02639 or mgi:Mflv_2025 or bpc:BPTD_2517 or thk:CCZ27_15620 or mav:MAV_0604 or mhib:MHIB_27030 or bhz:ACR54_02418 or mshg:MSG_01227 or mmal:CKJ54_04500 or mcz:BN45_20150 or mshg:MSG_04510 or mkn:MKAN_10280 or sjp:SJA_C1-02090 or mfj:MFLOJ_40910 or mia:OCU_11800 or mfj:MFLOJ_23590 or abf:AMK58_22500 or ase:ACPL_5738 or mcx:BN42_10287 or mxe:MYXE_12550 or mkn:MKAN_09965 or mav:MAV_1544 or ntp:CRH09_19100 or reh:H16_A2148 or noo:FE634_01030 or mav:MAV_1198 or mit:OCO_16350 or fre:Franean1_3389 or mphl:MPHLCCUG_01917 or barc:AOA65_0022

3. 3-Hydroxyacyl-Coa Dehydrogenase (C6:0), EC 1.1.1.211, 1.1.1.35
   NADH + H+ + 3-Oxohexanoyl-CoA ⇌ NAD + (S)-Hydroxyhexanoyl-CoA  (cytosol)
   Genes: mhad:B586_05760 or cbw:RR42_s3042

4. Enoyl-Coa Hydratase (C6:0), EC 4.2.1.-, 4.2.1.17, 4.2.1.74
   (S)-Hydroxyhexanoyl-CoA ⇌ H2O + (2E)-Hexenoyl-CoA  (cytosol)
   Genes: dex:HWD60_13890 or cvi:CV_2485 or mtu:Rv3039c or mtu:Rv2831 or mpa:MAP_0683 or mfj:MFLOJ_27980 or mav:MAV_1195 or mxe:MYXE_40140 or sdf:ACG33_12435 or myo:OEM_14500 or mkn:MKAN_19490 or mfj:MFLOJ_04870 or mhad:B586_14410 or mcht:MCHIJ_42380 or mul:MUL_0713 or mnv:MNVI_41780 or mhad:B586_05760 or mav:MAV_3307 or mkn:MKAN_09340 or pmad:BAY61_11025 or mli:MULP_04610 or mrh:MycrhN_6191 or mdu:MDUV_28980 or mfj:MFLOJ_40860 or mpa:MAP_1486c or mye:AB431_14425 or mdu:MDUV_29230 or mfj:MFLOJ_18490 or mhas:MHAS_00736 or mmv:MYCMA_0431 or msa:Mycsm_00967 or mkn:MKAN_11570 or mid:MIP_01012 or mkn:MKAN_07455 or mhad:B586_06350 or mshg:MSG_02533 or mthn:4412656_03738 or mkn:MKAN_13990 or stri:C7M71_000520 or mthn:4412656_03735 or mkn:MKAN_16625 or mkn:MKAN_16660 or mhad:B586_03625 or mnv:MNVI_45510

5. Trans-Hex-2-Enoyl-Coa Reductase, EC 1.3.1.38, 1.3.1.8
   NADPH + H+ + (2E)-Hexenoyl-CoA ⇌ NADP + Hexanoyl-CoA  (cytosol)
   Genes: amu:Amuc_1190

6. Acetyl-Coa C-Acyltransferase, Putative / 3-Ketoacyl-Coa Thiolase, Putative, EC 2.3.1.16
   Acetyl-CoA + Hexanoyl-CoA ⇌ 3-Oxooctanoyl-CoA + CoA  (cytosol)
   Genes: mgi:Mflv_2025 or mshg:MSG_01227 or mkn:MKAN_10280 or mia:OCU_11800 or mfj:MFLOJ_23590 or mkn:MKAN_09965

7. 3-Hydroxyacyl-Coa Dehydrogenase (C8:0), EC 1.1.1.211, 1.1.1.35
   NADH + H+ + 3-Oxooctanoyl-CoA ⇌ NAD + (S)-Hydroxyoctanoyl-CoA  (cytosol)
   Genes: mhad:B586_05760 or cbw:RR42_s3042

8. Enoyl-Coa Hydratase (C8:0), EC 4.2.1.17, 4.2.1.74
   (S)-Hydroxyoctanoyl-CoA ⇌ H2O + (2E)-Octenoyl-CoA  (cytosol)
   Genes: dex:HWD60_13890 or cvi:CV_2485 or mtu:Rv3039c or mtu:Rv2831 or mpa:MAP_0683 or mfj:MFLOJ_27980 or mav:MAV_1195 or mxe:MYXE_40140 or sdf:ACG33_12435 or myo:OEM_14500 or mkn:MKAN_19490 or mfj:MFLOJ_04870 or mhad:B586_14410 or mcht:MCHIJ_42380 or mul:MUL_0713 or mnv:MNVI_41780 or mhad:B586_05760 or mav:MAV_3307 or mkn:MKAN_09340 or pmad:BAY61_11025 or mli:MULP_04610 or mrh:MycrhN_6191 or mdu:MDUV_28980 or mfj:MFLOJ_40860 or mpa:MAP_1486c or mye:AB431_14425 or mdu:MDUV_29230 or mfj:MFLOJ_18490 or mhas:MHAS_00736 or mmv:MYCMA_0431 or msa:Mycsm_00967 or mkn:MKAN_11570 or mid:MIP_01012 or mkn:MKAN_07455 or mhad:B586_06350 or mshg:MSG_02533 or mthn:4412656_03738 or mkn:MKAN_13990 or stri:C7M71_000520 or mthn:4412656_03735 or mkn:MKAN_16625 or mkn:MKAN_16660 or mhad:B586_03625 or mnv:MNVI_45510

9. Trans-Oct-2-Enoyl-Coa Reductase, EC 1.3.1.38, 1.3.1.8
   NADPH + H+ + (2E)-Octenoyl-CoA ⇌ NADP + Octanoyl-CoA  (cytosol)
   Genes: amu:Amuc_1190

10. 3-ketoacyl-CoA thiolase, EC 2.3.1.16
   3-Oxodecanoyl-CoA + CoA ⇌ Acetyl-CoA + Octanoyl-CoA  (cytosol)
   Genes: mgi:Mflv_2025 or mshg:MSG_01227 or mkn:MKAN_10280 or mia:OCU_11800 or mfj:MFLOJ_23590 or mkn:MKAN_09965

11. 3-ketoacyl-CoA thiolase, EC 2.3.1.155, 2.3.1.16
   3-Oxopalmitoyl-CoA + CoA ⇌ Acetyl-CoA + Myristoyl-CoA  (cytosol)
   Genes: mgi:Mflv_2025 or mshg:MSG_01227 or mkn:MKAN_10280 or mia:OCU_11800 or mfj:MFLOJ_23590 or mkn:MKAN_09965

12. 3-ketoacyl-CoA thiolase, EC 2.3.1.16
   3-Oxotetradecanoyl-CoA + CoA ⇌ Acetyl-CoA + Lauroyl-CoA  (cytosol)
   Genes: mgi:Mflv_2025 or mshg:MSG_01227 or mkn:MKAN_10280 or mia:OCU_11800 or mfj:MFLOJ_23590 or mkn:MKAN_09965

13. NADPH-dependent trans-2-enoyl-CoA reductase, EC 1.3.1.38, 1.3.1.8
   NADP + Lauroyl-CoA ⇌ NADPH + H+ + (2E)-Dodecenoyl-CoA  (cytosol)
   Genes: amu:Amuc_1190

14. Enoyl-Coa Hydratase (C12:0), EC 4.2.1.17, 4.2.1.74
   (S)-3-Hydroxydodecanoyl-CoA ⇌ H2O + (2E)-Dodecenoyl-CoA  (cytosol)
   Genes: dex:HWD60_13890 or cvi:CV_2485 or mtu:Rv3039c or mtu:Rv2831 or mpa:MAP_0683 or mfj:MFLOJ_27980 or mav:MAV_1195 or mxe:MYXE_40140 or sdf:ACG33_12435 or myo:OEM_14500 or mkn:MKAN_19490 or mfj:MFLOJ_04870 or mhad:B586_14410 or mcht:MCHIJ_42380 or mul:MUL_0713 or mnv:MNVI_41780 or mhad:B586_05760 or mav:MAV_3307 or mkn:MKAN_09340 or pmad:BAY61_11025 or mli:MULP_04610 or mrh:MycrhN_6191 or mdu:MDUV_28980 or mfj:MFLOJ_40860 or mpa:MAP_1486c or mye:AB431_14425 or mdu:MDUV_29230 or mfj:MFLOJ_18490 or mhas:MHAS_00736 or mmv:MYCMA_0431 or msa:Mycsm_00967 or mkn:MKAN_11570 or mid:MIP_01012 or mkn:MKAN_07455 or mhad:B586_06350 or mshg:MSG_02533 or mthn:4412656_03738 or mkn:MKAN_13990 or stri:C7M71_000520 or mthn:4412656_03735 or mkn:MKAN_16625 or mkn:MKAN_16660 or mhad:B586_03625 or mnv:MNVI_45510

15. Trans-Tetradec-2-Enoyl-Coa Reductase, EC 1.3.1.38, 1.3.1.8
   NADPH + H+ + (2E)-Tetradecenoyl-CoA ⇌ NADP + Myristoyl-CoA  (cytosol)
   Genes: amu:Amuc_1190

16. Trans-Dec-2-Enoyl-Coa Reductase, EC 1.3.1.38, 1.3.1.8
   NADPH + H+ + (2E)-Decenoyl-CoA ⇌ NADP + Decanoyl-CoA  (cytosol)
   Genes: amu:Amuc_1190

17. (3S)-3-Hydroxyacyl-CoA hydro-lyase, EC 4.2.1.-, 4.2.1.134, 4.2.1.17
   (S)-3-Hydroxyacyl-CoA ⇌ trans-2-Enoyl-CoA + H2O  (cytosol)
   Genes: dex:HWD60_13890

18. 3-Hydroxyacyl-Coa Dehydrogenase (C12:0), EC 1.1.1.211, 1.1.1.35
   NADH + H+ + 3-Oxododecanoyl-CoA ⇌ NAD + (S)-3-Hydroxydodecanoyl-CoA  (cytosol)
   Genes: mhad:B586_05760 or cbw:RR42_s3042

19. 3-Hydroxyacyl-Coa Dehydrogenase (C14:0), EC 1.1.1.211, 1.1.1.35
   NADH + H+ + 3-Oxotetradecanoyl-CoA ⇌ NAD + (S)-3-Hydroxytetradecanoyl-CoA  (cytosol)
   Genes: mhad:B586_05760 or cbw:RR42_s3042

20. Enoyl-Coa Hydratase (C14:0), EC 4.2.1.17, 4.2.1.74
   (S)-3-Hydroxytetradecanoyl-CoA ⇌ H2O + (2E)-Tetradecenoyl-CoA  (cytosol)
   Genes: dex:HWD60_13890 or cvi:CV_2485 or mtu:Rv3039c or mtu:Rv2831 or mpa:MAP_0683 or mfj:MFLOJ_27980 or mav:MAV_1195 or mxe:MYXE_40140 or sdf:ACG33_12435 or myo:OEM_14500 or mkn:MKAN_19490 or mfj:MFLOJ_04870 or mhad:B586_14410 or mcht:MCHIJ_42380 or mul:MUL_0713 or mnv:MNVI_41780 or mhad:B586_05760 or mav:MAV_3307 or mkn:MKAN_09340 or pmad:BAY61_11025 or mli:MULP_04610 or mrh:MycrhN_6191 or mdu:MDUV_28980 or mfj:MFLOJ_40860 or mpa:MAP_1486c or mye:AB431_14425 or mdu:MDUV_29230 or mfj:MFLOJ_18490 or mhas:MHAS_00736 or mmv:MYCMA_0431 or msa:Mycsm_00967 or mkn:MKAN_11570 or mid:MIP_01012 or mkn:MKAN_07455 or mhad:B586_06350 or mshg:MSG_02533 or mthn:4412656_03738 or mkn:MKAN_13990 or stri:C7M71_000520 or mthn:4412656_03735 or mkn:MKAN_16625 or mkn:MKAN_16660 or mhad:B586_03625 or mnv:MNVI_45510

21. 3-Hydroxyacyl-Coa Dehydrogenase (C16:0), EC 1.1.1.211, 1.1.1.35
   NADH + H+ + 3-Oxopalmitoyl-CoA ⇌ NAD + (S)-3-Hydroxyhexadecanoyl-CoA  (cytosol)
   Genes: mhad:B586_05760 or cbw:RR42_s3042

22. Enoyl-Coa Hydratase (C16:0), EC 4.2.1.17, 4.2.1.74
   (S)-3-Hydroxyhexadecanoyl-CoA ⇌ H2O + (2E)-Hexadecenoyl-CoA  (cytosol)
   Genes: dex:HWD60_13890 or cvi:CV_2485 or mtu:Rv3039c or mtu:Rv2831 or mpa:MAP_0683 or mfj:MFLOJ_27980 or mav:MAV_1195 or mxe:MYXE_40140 or sdf:ACG33_12435 or myo:OEM_14500 or mkn:MKAN_19490 or mfj:MFLOJ_04870 or mhad:B586_14410 or mcht:MCHIJ_42380 or mul:MUL_0713 or mnv:MNVI_41780 or mhad:B586_05760 or mav:MAV_3307 or mkn:MKAN_09340 or pmad:BAY61_11025 or mli:MULP_04610 or mrh:MycrhN_6191 or mdu:MDUV_28980 or mfj:MFLOJ_40860 or mpa:MAP_1486c or mye:AB431_14425 or mdu:MDUV_29230 or mfj:MFLOJ_18490 or mhas:MHAS_00736 or mmv:MYCMA_0431 or msa:Mycsm_00967 or mkn:MKAN_11570 or mid:MIP_01012 or mkn:MKAN_07455 or mhad:B586_06350 or mshg:MSG_02533 or mthn:4412656_03738 or mkn:MKAN_13990 or stri:C7M71_000520 or mthn:4412656_03735 or mkn:MKAN_16625 or mkn:MKAN_16660 or mhad:B586_03625 or mnv:MNVI_45510

23. Hexadecanoyl-Coa:Nadp+ Trans-2-Oxidoreductase;, EC 1.3.1.38, 1.3.1.8
   NADPH + H+ + (2E)-Hexadecenoyl-CoA ⇌ NADP + Palmitoyl-CoA  (cytosol)
   Genes: amu:Amuc_1190

24. Palmitoyl-Coa Deacylase, EC 3.1.2.2, 3.1.2.22
   H2O + Palmitoyl-CoA → CoA + H+ + Palmitate  (cytosol)
   Genes: cya:CYA_2852

25. 3-Hydroxyacyl-Coa Dehydrogenase (C10:0), EC 1.1.1.211, 1.1.1.35
   NADH + H+ + 3-Oxodecanoyl-CoA ⇌ NAD + (S)-Hydroxydecanoyl-CoA  (cytosol)
   Genes: cbw:RR42_s3042

26. Enoyl-Coa Hydratase (C10:0), EC 4.2.1.17, 4.2.1.74
   (S)-Hydroxydecanoyl-CoA ⇌ H2O + (2E)-Decenoyl-CoA  (cytosol)
   Genes: dex:HWD60_13890 or cvi:CV_2485 or mtu:Rv3039c or mtu:Rv2831 or mpa:MAP_0683 or mfj:MFLOJ_27980 or mav:MAV_1195 or mxe:MYXE_40140 or sdf:ACG33_12435 or myo:OEM_14500 or mkn:MKAN_19490 or mfj:MFLOJ_04870 or mhad:B586_14410 or mcht:MCHIJ_42380 or mul:MUL_0713 or mnv:MNVI_41780 or mhad:B586_05760 or mav:MAV_3307 or mkn:MKAN_09340 or pmad:BAY61_11025 or mli:MULP_04610 or mrh:MycrhN_6191 or mdu:MDUV_28980 or mfj:MFLOJ_40860 or mpa:MAP_1486c or mye:AB431_14425 or mdu:MDUV_29230 or mfj:MFLOJ_18490 or mhas:MHAS_00736 or mmv:MYCMA_0431 or msa:Mycsm_00967 or mkn:MKAN_11570 or mid:MIP_01012 or mkn:MKAN_07455 or mhad:B586_06350 or mshg:MSG_02533 or mthn:4412656_03738 or mkn:MKAN_13990 or stri:C7M71_000520 or mthn:4412656_03735 or mkn:MKAN_16625 or mkn:MKAN_16660 or mhad:B586_03625 or mnv:MNVI_45510

Genes: mshg:MSG_02639, mgi:Mflv_2025, bpc:BPTD_2517, thk:CCZ27_15620, mav:MAV_0604, mhib:MHIB_27030, bhz:ACR54_02418, mshg:MSG_01227, mmal:CKJ54_04500, mcz:BN45_20150, mshg:MSG_04510, mkn:MKAN_10280, sjp:SJA_C1-02090, mfj:MFLOJ_40910, mia:OCU_11800, mfj:MFLOJ_23590, abf:AMK58_22500, ase:ACPL_5738, mcx:BN42_10287, mxe:MYXE_12550, mkn:MKAN_09965, mav:MAV_1544, ntp:CRH09_19100, reh:H16_A2148, noo:FE634_01030, mav:MAV_1198, mit:OCO_16350, fre:Franean1_3389, mphl:MPHLCCUG_01917, barc:AOA65_0022, dex:HWD60_13890, cvi:CV_2485, mtu:Rv3039c, mtu:Rv2831, mpa:MAP_0683, mfj:MFLOJ_27980, mav:MAV_1195, mxe:MYXE_40140, sdf:ACG33_12435, myo:OEM_14500, mkn:MKAN_19490, mfj:MFLOJ_04870, mhad:B586_14410, mcht:MCHIJ_42380, mul:MUL_0713, mnv:MNVI_41780, mhad:B586_05760, mav:MAV_3307, mkn:MKAN_09340, pmad:BAY61_11025, mli:MULP_04610, mrh:MycrhN_6191, mdu:MDUV_28980, mfj:MFLOJ_40860, mpa:MAP_1486c, mye:AB431_14425, mdu:MDUV_29230, mfj:MFLOJ_18490, mhas:MHAS_00736, mmv:MYCMA_0431, msa:Mycsm_00967, mkn:MKAN_11570, mid:MIP_01012, mkn:MKAN_07455, mhad:B586_06350, mshg:MSG_02533, mthn:4412656_03738, mkn:MKAN_13990, stri:C7M71_000520, mthn:4412656_03735, mkn:MKAN_16625, mkn:MKAN_16660, mhad:B586_03625, mnv:MNVI_45510, amu:Amuc_1190, cbw:RR42_s3042, cya:CYA_2852

Subsystem: Fatty acid elongation